Pathway: Nucleotide metabolism - Petroclostridium sp. X23
KEGG pathway petr01232
Organism: Petroclostridium sp. X23 (Prokaryotes > Bacteria > Clostridia > Petroclostridium)
Derived from the reference map by orthology, which does not show that the pathway is active here.
Class: Pathway map

[Guanine ribonucleotide biosynthesis, IMP => GDP,GTP (module M00050, partly present)]
Step 1: IMP => Xanthosine 5'-phosphate. IMP + NAD+ + H2O <=> Xanthosine 5'-phosphate + NADH + H+ (R01130, EC 1.1.1.205). Catalysed by IMP dehydrogenase: QKW49_06070.
Step 2: Xanthosine 5'-phosphate => GMP. ATP + Xanthosine 5'-phosphate + Ammonia <=> AMP + Diphosphate + GMP (R01230, EC 6.3.5.2). Catalysed by GMP synthase (glutamine-hydrolysing): guaA (QKW49_20590). Alternatively: ATP + Xanthosine 5'-phosphate + L-Glutamine + H2O <=> AMP + Diphosphate + GMP + L-Glutamate (R01231, EC 6.3.5.2). Catalysed by GMP synthase (glutamine-hydrolysing): guaA.
Step 3: GMP <=> GDP. ATP + GMP <=> ADP + GDP (R00332, EC 2.7.4.8). Catalysed by guanylate kinase: gmk (QKW49_03915).
Step 4: GDP <=> GTP. Reaction R00330. No gene is listed for this step.

[Pyrimidine deoxyribonucleotide biosynthesis, UDP => dTTP (module M00938, partly present)]
Step 1: UDP <=> dUDP. dUDP + Thioredoxin disulfide + H2O <=> Thioredoxin + UDP (R02018, EC 1.17.4.1). Catalysed by ribonucleoside-diphosphate reductase alpha chain: QKW49_09895.
Step 2: dUDP <=> dUTP. Reaction R02331. No gene is listed for this step.
Step 3: dUTP => dUMP. dUTP + H2O <=> dUMP + Diphosphate (R02100, EC 3.6.1.23). Catalysed by dUTP diphosphatase: dut (QKW49_10285).
Step 4: dUMP => dTMP. 5,10-Methylenetetrahydrofolate + dUMP + NADPH + H+ <=> Tetrahydrofolate + dTMP + NADP+ (R06613, EC 2.1.1.148). Catalysed by thymidylate synthase (FAD): thyX (QKW49_08405).
Step 5: dTMP => dTDP. ATP + dTMP <=> ADP + dTDP (R02094, EC 2.7.4.9). Catalysed by dTMP kinase: tmk (QKW49_08395).
Step 6: dTDP <=> dTTP. Reaction R02093. No gene is listed for this step.

[Adenine ribonucleotide biosynthesis, IMP => ADP,ATP (module M00049, partly present)]
Step 1: IMP => N6-(1,2-Dicarboxyethyl)-AMP. GTP + IMP + L-Aspartate <=> GDP + Orthophosphate + N6-(1,2-Dicarboxyethyl)-AMP (R01135, EC 6.3.4.4). Catalysed by adenylosuccinate synthase: QKW49_12170.
Step 2: N6-(1,2-Dicarboxyethyl)-AMP => AMP. N6-(1,2-Dicarboxyethyl)-AMP <=> Fumarate + AMP (R01083, EC 4.3.2.2). Catalysed by adenylosuccinate lyase: purB (QKW49_01295).
Step 3: AMP <=> ADP. ATP + AMP <=> 2 ADP (R00127, EC 2.7.4.3). Catalysed by adenylate kinase: QKW49_05180, QKW49_12430.
Step 4: ADP <=> ATP. Reaction R00331. No gene is listed for this step.

[Pyrimidine ribonucleotide biosynthesis, UMP => UDP/UTP,CDP/CTP (module M00052, partly present)]
Step 1: UMP <=> UDP. ATP + UMP <=> ADP + UDP (R00158, EC 2.7.4.22). Catalysed by uridylate kinase: pyrH (QKW49_24775).
Step 2: UDP <=> UTP. Reaction R00156. No gene is listed for this step.
Step 3: UTP => CTP. ATP + UTP + Ammonia <=> ADP + Orthophosphate + CTP (R00571, EC 6.3.4.2). Catalysed by CTP synthase: QKW49_16305. Alternatively: ATP + UTP + L-Glutamine + H2O <=> ADP + Orthophosphate + CTP + L-Glutamate (R00573, EC 6.3.4.2). Catalysed by CTP synthase: QKW49_16305.
Step 4: CTP <=> CDP. Reaction R00570. No gene is listed for this step.

[Further reactions]
* ADP => dADP. dADP + Thioredoxin disulfide + H2O <=> Thioredoxin + ADP (R02017, EC 1.17.4.1). Catalysed by ribonucleoside-diphosphate reductase alpha chain: QKW49_09895.
* GDP => dGDP. dGDP + Thioredoxin disulfide + H2O <=> GDP + Thioredoxin (R02019, EC 1.17.4.1). Catalysed by ribonucleoside-diphosphate reductase alpha chain: QKW49_09895.
* CDP => dCDP. dCDP + Thioredoxin disulfide + H2O <=> Thioredoxin + CDP (R02024, EC 1.17.4.1). Catalysed by ribonucleoside-diphosphate reductase alpha chain: QKW49_09895.
* Adenosine => Inosine. Adenosine + H2O <=> Inosine + Ammonia (R01560, EC 3.5.4.4). Catalysed by purine-nucleoside/S-methyl-5'-thioadenosine phosphorylase / adenosine deaminase: pgeF (QKW49_24950).
* Inosine <=> Hypoxanthine. Inosine + Orthophosphate <=> Hypoxanthine + alpha-D-Ribose 1-phosphate (R01863, EC 2.4.2.1). Catalysed by purine-nucleoside phosphorylase: QKW49_07530; purine-nucleoside/S-methyl-5'-thioadenosine phosphorylase / adenosine deaminase: pgeF; purine/pyrimidine-nucleoside phosphorylase: QKW49_24175.
* Hypoxanthine => Xanthine. Hypoxanthine + NAD+ + H2O <=> Xanthine + NADH + H+ (R01768, EC 1.17.1.4). Catalysed by xanthine dehydrogenase molybdenum-binding subunit: QKW49_07165.
* Guanosine <=> Guanine. Guanosine + Orthophosphate <=> Guanine + alpha-D-Ribose 1-phosphate (R02147, EC 2.4.2.1). Catalysed by purine-nucleoside phosphorylase: QKW49_07530; purine-nucleoside/S-methyl-5'-thioadenosine phosphorylase / adenosine deaminase: pgeF; purine/pyrimidine-nucleoside phosphorylase: QKW49_24175.
* Adenine <=> AMP. AMP + Diphosphate <=> Adenine + 5-Phospho-alpha-D-ribose 1-diphosphate (R00190, EC 2.4.2.7). Catalysed by adenine phosphoribosyltransferase: QKW49_25305.
* Hypoxanthine => IMP. IMP + Diphosphate <=> Hypoxanthine + 5-Phospho-alpha-D-ribose 1-diphosphate (R01132, EC 2.4.2.8). Catalysed by hypoxanthine phosphoribosyltransferase: hpt (QKW49_17210).
* dGTP => Deoxyguanosine. dGTP + H2O <=> Deoxyguanosine + Triphosphate (R01856, EC 3.1.5.1). Catalysed by dGTPase: QKW49_02075.
* Deoxyguanosine <=> Guanine. Deoxyguanosine + Orthophosphate <=> Guanine + 2-Deoxy-D-ribose 1-phosphate (R01969, EC 2.4.2.1). Catalysed by purine-nucleoside phosphorylase: QKW49_07530.
* Guanine => GMP. GMP + Diphosphate <=> Guanine + 5-Phospho-alpha-D-ribose 1-diphosphate (R01229, EC 2.4.2.8). Catalysed by hypoxanthine phosphoribosyltransferase: hpt.
* dGMP <=> dGDP. ATP + dGMP <=> ADP + dGDP (R02090, EC 2.7.4.8). Catalysed by guanylate kinase: gmk.
* Uracil => UMP. UMP + Diphosphate <=> Uracil + 5-Phospho-alpha-D-ribose 1-diphosphate (R00966, EC 2.4.2.9). Catalysed by uracil phosphoribosyltransferase: upp (QKW49_17250); pyrimidine operon attenuation protein / uracil phosphoribosyltransferase: pyrR (QKW49_01905).
* Uridine => UMP. ATP + Uridine <=> ADP + UMP (R00964, EC 2.7.1.48). Catalysed by uridine kinase: QKW49_25330.
* Uridine => UMP. GTP + Uridine <=> GDP + UMP (R00968, EC 2.7.1.48). Catalysed by uridine kinase: QKW49_25330.
* Uridine <=> Uracil. Uridine + Orthophosphate <=> Uracil + alpha-D-Ribose 1-phosphate (R01876, EC 2.4.2.2). Catalysed by pyrimidine-nucleoside phosphorylase: QKW49_01320; purine/pyrimidine-nucleoside phosphorylase: QKW49_24175.
* Cytidine => CMP. ATP + Cytidine <=> ADP + CMP (R00513, EC 2.7.1.48). Catalysed by uridine kinase: QKW49_25330.
* CMP <=> CDP. ATP + CMP <=> ADP + CDP (R00512, EC 2.7.4.25). Catalysed by CMP/dCMP kinase: cmk (QKW49_01465).
* Cytidine => CMP. GTP + Cytidine <=> GDP + CMP (R00517, EC 2.7.1.48). Catalysed by uridine kinase: QKW49_25330.
* Cytidine => Uridine. Cytidine + H2O <=> Uridine + Ammonia (R01878, EC 3.5.4.5). Catalysed by cytidine deaminase: cdd (QKW49_02100).
* Cytidine <=> Cytosine. Cytidine + Orthophosphate <=> Cytosine + alpha-D-Ribose 1-phosphate (R02296, EC 2.4.2.2). Catalysed by pyrimidine-nucleoside phosphorylase: QKW49_01320; purine/pyrimidine-nucleoside phosphorylase: QKW49_24175.
* dCMP => dUMP. dCMP + H2O <=> dUMP + Ammonia (R01663, EC 3.5.4.12). Catalysed by dCMP deaminase: QKW49_17255.
* dUMP => dUDP. ATP + dUMP <=> ADP + dUDP (R02098, EC 2.7.4.9). Catalysed by dTMP kinase: tmk.
* Deoxyuridine => dUMP. ATP + Deoxyuridine <=> ADP + dUMP (R02099, EC 2.7.1.21). Catalysed by thymidine kinase: QKW49_00275.
* dCMP <=> dCDP. ATP + dCMP <=> ADP + dCDP (R01665, EC 2.7.4.25). Catalysed by CMP/dCMP kinase: cmk.
* Deoxycytidine => Deoxyuridine. Deoxycytidine + H2O <=> Deoxyuridine + Ammonia (R02485, EC 3.5.4.5). Catalysed by cytidine deaminase: cdd.
* Thymidine => dTMP. ATP + Thymidine <=> ADP + dTMP (R01567, EC 2.7.1.21). Catalysed by thymidine kinase: QKW49_00275.
* Thymidine <=> Thymine. Thymidine + Orthophosphate <=> Thymine + 2-Deoxy-D-ribose 1-phosphate (R01570, EC 2.4.2.2). Catalysed by pyrimidine-nucleoside phosphorylase: QKW49_01320; purine/pyrimidine-nucleoside phosphorylase: QKW49_24175.
* dTTP => dTMP. dTTP + H2O <=> dTMP + Diphosphate (R11323, EC 3.6.1.9, 3.6.1.-). Catalysed by nucleoside triphosphate diphosphatase: mazG (QKW49_17470); nucleoside triphosphate pyrophosphatase: QKW49_10265.
* Adenosine <=> Adenine. Adenosine + Orthophosphate <=> Adenine + alpha-D-Ribose 1-phosphate (R01561, EC 2.4.2.1). Catalysed by purine-nucleoside phosphorylase: QKW49_07530; purine-nucleoside/S-methyl-5'-thioadenosine phosphorylase / adenosine deaminase: pgeF; purine/pyrimidine-nucleoside phosphorylase: QKW49_24175.
* Xanthine => Xanthosine 5'-phosphate. Xanthosine 5'-phosphate + Diphosphate <=> Xanthine + 5-Phospho-alpha-D-ribose 1-diphosphate (R02142, EC 2.4.2.8). Catalysed by hypoxanthine phosphoribosyltransferase: hpt.
* Xanthosine <=> Xanthine. Xanthosine + Orthophosphate <=> Xanthine + alpha-D-Ribose 1-phosphate (R02297, EC 2.4.2.1). Catalysed by purine-nucleoside phosphorylase: QKW49_07530; purine/pyrimidine-nucleoside phosphorylase: QKW49_24175.
* ATP => ADP. ATP + H2O <=> ADP + Orthophosphate (R00086, EC 3.6.1.15). Catalysed by nucleoside-triphosphatase: QKW49_18315.
* ATP => AMP. ATP + H2O <=> AMP + Diphosphate (R00087, EC 3.6.1.9). Catalysed by nucleoside triphosphate diphosphatase: mazG.
* ATP => dATP. ATP + Formate <=> dATP + CO2 + H2O (R11634, EC 1.1.98.6). Catalysed by ribonucleoside-triphosphate reductase (formate): QKW49_09690, QKW49_23215, QKW49_24435.
* GTP => GMP. GTP + H2O <=> GMP + Diphosphate (R00426, EC 3.6.1.9). Catalysed by nucleoside triphosphate diphosphatase: mazG.
* GTP => dGTP. GTP + Formate <=> dGTP + CO2 + H2O (R11633, EC 1.1.98.6). Catalysed by ribonucleoside-triphosphate reductase (formate): QKW49_09690, QKW49_23215, QKW49_24435.
* UTP => UMP. UTP + H2O <=> UMP + Diphosphate (R00662, EC 3.6.1.9, 3.6.1.-). Catalysed by nucleoside triphosphate diphosphatase: mazG; nucleoside triphosphate pyrophosphatase: QKW49_10265.
* UTP => dUTP. UTP + Formate <=> dUTP + CO2 + H2O (R11635, EC 1.1.98.6). Catalysed by ribonucleoside-triphosphate reductase (formate): QKW49_09690, QKW49_23215, QKW49_24435.
* CTP => CMP. CTP + H2O <=> CMP + Diphosphate (R00515, EC 3.6.1.9, 3.6.1.-). Catalysed by nucleoside triphosphate diphosphatase: mazG; nucleoside triphosphate pyrophosphatase: QKW49_10265.
* CTP => dCTP. CTP + Formate <=> dCTP + CO2 + H2O (R11636, EC 1.1.98.6). Catalysed by ribonucleoside-triphosphate reductase (formate): QKW49_09690, QKW49_23215, QKW49_24435.
* XTP => Xanthosine 5'-phosphate. XTP + H2O <=> Xanthosine 5'-phosphate + Diphosphate (R02720, EC 3.6.1.66). Catalysed by XTP/dITP diphosphohydrolase: QKW49_07415.
* dITP => 2'-Deoxyinosine 5'-phosphate. dITP + H2O <=> 2'-Deoxyinosine 5'-phosphate + Diphosphate (R03531, EC 3.6.1.66). Catalysed by XTP/dITP diphosphohydrolase: QKW49_07415.
* Deoxyinosine <=> Hypoxanthine. Deoxyinosine + Orthophosphate <=> Hypoxanthine + 2-Deoxy-D-ribose 1-phosphate (R02748, EC 2.4.2.1). Catalysed by purine-nucleoside phosphorylase: QKW49_07530.
* dAMP <=> dADP. ATP + dAMP <=> ADP + dADP (R01547, EC 2.7.4.3). Catalysed by adenylate kinase: QKW49_05180, QKW49_12430.
* Deoxyadenosine <=> Adenine. Deoxyadenosine + Orthophosphate <=> Adenine + 2-Deoxy-D-ribose 1-phosphate (R02557, EC 2.4.2.1). Catalysed by purine-nucleoside phosphorylase: QKW49_07530.
